Thiamine metabolism in Komagataella pastoris
Subsystem of Pichia pastoris (DTUBiobuilder-2021/Pheast), a genome-scale metabolic model of Komagataella pastoris. It holds 6 reactions and 7 genes.

1. ATP:4-methyl-5-(2-hydroxyethyl)-thiazole 2-phosphotransferase
   ATP_C10H16N5O13P3 + 5-(2-Hydroxyethyl)-4-methylthiazole_C6H9NOS → ADP_C10H15N5O10P2 + 4-Methyl-5-(2-phosphoethyl)-thiazole_C6H10NO4PS  (cytosol)
   Genes: PAS_chr3_0648 or PAS_chr3_0843

2. 2-Methyl-4-amino-5-hydroxymethylpyrimidine-diphosphate:4-methyl-5-
   2-Methyl-4-amino-5-hydroxymethylpyrimidine diphosphate_C6H11N3O7P2 + 4-Methyl-5-(2-phosphoethyl)-thiazole_C6H10NO4PS → Diphosphate_P2H4O7 + Thiamin monophosphate_C12H18N4O4PS  (cytosol)
   Genes: PAS_chr4_0065 or PAS_chr3_0843

3. thiamin monophosphate phosphohydrolase
   H2O_H2O + Thiamin monophosphate_C12H18N4O4PS → Orthophosphate_H3PO4 + Thiamine_C12H17N4OS  (cytosol)

4. ATP:thiamine diphosphotransferase
   ATP_C10H16N5O13P3 + Thiamine_C12H17N4OS → AMP_C10H14N5O7P + Thiamin diphosphate_C12H19N4O7P2S  (cytosol)
   Genes: PAS_chr3_0052

5. ATP:4-amino-2-methyl-5-phosphomethylpyrimidine phosphotransferase
   ATP_C10H16N5O13P3 + 4-Amino-2-methyl-5-phosphomethylpyrimidine_C6H10N3O4P → ADP_C10H15N5O10P2 + 2-Methyl-4-amino-5-hydroxymethylpyrimidine diphosphate_C6H11N3O7P2  (cytosol)
   Genes: PAS_chr1-4_0141 or PAS_chr3_0842

6. L-cysteine:[ThiI] sulfurtransferase
   L-Cysteine_C3H7NO2S + [Enzyme]-cysteine_C4H6N2O2SR2 → L-Alanine_C3H7NO2 + [Enzyme]-S-sulfanylcysteine_C4H6N2O2S2R2  (mitochondrion)
   Genes: PAS_chr3_0037